Butanoate metabolism in Salmonella enterica subsp enterica serovar Paratyphi A str ZJ98 53
Subsystem of AGORA2 Salmonella enterica subsp enterica serovar Paratyphi A str ZJ98 53, a genome-scale metabolic model of Salmonella enterica subsp enterica serovar Paratyphi A str ZJ98 53, version 2.01. It holds 6 reactions and 6 genes.

1. (S)-3-Hydroxybutanoyl-coa[c] 3-epimerase (3HBCOAE), EC 5.1.2.3
   (S)-3-hydroxybutanoyl-CoA(4-) <-> (R)-3-hydroxybutanoyl-CoA(4-)  (cytosol)
   Genes: ZJSPA_RS08975

2. (R)-3-Hydroxybutanoate:NAD+ oxidoreductase (BDH), EC 1.1.1.30
   (R)-3-hydroxybutyrate + NAD+ <-> Acetoacetate + H+ + NADH  (cytosol)
   Genes: ZJSPA_RS19110

3. glutaryl-CoA dehydrogenase (GLUTCOADH2), EC 1.3.8.6
   FAD + glutaryl-CoA(5-) + H+ -> crotonoyl-CoA(4-) + CO2 + FADH2  (cytosol)

4. acyl-CoA dehydrogenase (butanoyl-CoA) (ACOAD1), EC 1.3.8.1
   crotonoyl-CoA(4-) + H+ + NADH <-> Butanoyl-CoA + NAD+  (cytosol)
   Genes: ZJSPA_RS17605

5. succinate-semialdehyde dehydrogenase (NAD), reversible (SSALxr), EC 1.2.1.16, 1.2.1.24
   H2O + NAD+ + Succinic semialdehyde <-> 2 H+ + NADH + Succinate  (cytosol)
   Genes: ZJSPA_RS26220 or ZJSPA_RS12755

6. succinate-semialdehyde dehydrogenase (NADP), reversible (SSALyr), EC 1.2.1.16
   H2O + NADP+ + Succinic semialdehyde <-> 2 H+ + NADPH + Succinate  (cytosol)
   Genes: ZJSPA_RS18540